One subsystem of Generated by homology with MetaCyc database (JunGeng/Microbiota-D3), a genome-scale metabolic model of Roseburia inulinivorans DSM 16841: 3 reactions and 3 genes.

reaction | equation | compartment | EC | gene rule | PMID
UMP kinase | ATP + UMP -> ADP + UDP | system | 2.7.4.22, 2.7.4.14 | pyrH | -
UDP kinase | ATP + UDP -> ADP + UTP | system | 2.7.4.6 | LK408_RS09425 | -
CTP synthetase;CTP synthase | ATP + L-glutamine + UTP + H2O -> ADP + CTP + L-glutamate + 2 H+ + phosphate | system | 6.3.4.2 | LK408_RS10180 | -

Subsystem: UTP and CTP de novo biosynthesis